NAD metabolism in Enterococcus faecium VAN 327
Subsystem of AGORA2 Enterococcus faecium VAN 327, a genome-scale metabolic model of Enterococcus faecium VAN 327, version 2.01. It holds 10 reactions and 8 genes.

1. NAD Kinase (NADK), EC 2.7.1.23
   ATP + NAD+ => ADP + H+ + NADP+  (cytosol)
   Genes: WQ1_RS13005

2. NAD kinase (dTTP) (NADK2), EC 2.7.1.23
   dTTP + NAD+ => dTDP + H+ + NADP+  (cytosol)
   Genes: WQ1_RS13005

3. NADH peroxidase (NPR)
   Hydrogen peroxide + H+ + NADH => 2 H2O + NAD+  (cytosol)
   Genes: WQ1_RS05070

4. Purine-Nucleoside Phosphorylase (PNP), EC 2.4.2.-, 2.4.2.1
   phosphate + N-Ribosylnicotinamide <=> H+ + Nicotinamide + alpha-D-Ribose 1-phosphate  (cytosol)
   Genes: WQ1_RS03705 or WQ1_RS03710

5. nicotinamidase (NNAM), EC 3.5.1.19
   H2O + Nicotinamide => Nicotinate + Ammonium  (cytosol)
   Genes: WQ1_RS05845

6. NAPRTase (NAPRT), EC 2.4.2.11
   H+ + Nicotinate + 5-Phospho-alpha-D-ribose 1-diphosphate => Nicotinate D-ribonucleotide + Diphosphate  (cytosol)
   Genes: WQ1_RS13485

7. Nicotinate-Nucleotide Adenylyltransferase (NNATr), EC 2.7.7.1, 2.7.7.18
   ATP + H+ + Nicotinate D-ribonucleotide => Deamino-NAD+ + Diphosphate  (cytosol)
   Genes: 1169279.3.2332_4.peg

8. NAD synthase (nh3) (NADS1), EC 6.3.1.5, 6.3.5.1
   ATP + Deamino-NAD+ + Ammonium => AMP + H+ + NAD+ + Diphosphate  (cytosol)
   Genes: 1169279.3.1924.peg

9. Nicotinate-nucleotide dimethylbenzimidazole phosphoribosyltransferase (NNDMBRT), EC 2.4.2.21
   5,6-Dimethylbenzimidazole + Nicotinate D-ribonucleotide => N1-(5-Phospho-alpha-D-ribosyl)-5,6-dimethylbenzimidazole + H+ + Nicotinate  (cytosol)

10. nucleotide phosphatase (NP1_r), EC 2.4.2.1
   H+ + Nicotinate + alpha-D-Ribose 1-phosphate <=> Nicotinate D-ribonucleoside + phosphate  (cytosol)
   Genes: WQ1_RS03705 or WQ1_RS03710

Genes: WQ1_RS13005, 1169279.3.1924.peg, WQ1_RS13485, WQ1_RS05845, 1169279.3.2332_4.peg, WQ1_RS03705, WQ1_RS03710, WQ1_RS05070